AGORA2 Clostridium sp ASF356: Fructose and mannose metabolism
Organism: Clostridium sp ASF356
6 reactions and 8 genes.

1. D-Fructose 1-Phosphate D-Glyceraldehyde-3-Phosphate-Lyase, EC 4.1.2.13
   D-Fructose 1-phosphate <=> Dihydroxyacetone phosphate + D-Glyceraldehyde  (cytosol)
   Genes: C820_RS07790

2. Hexokinase (D-Fructose:ATP), EC 2.7.1.1, 2.7.1.4
   ATP + D-Fructose => ADP + D-Fructose 6-phosphate + H+  (cytosol)
   Genes: C820_RS04625

3. mannitol-1-phosphate 5-dehydrogenase, EC 1.1.1.17
   D-Mannitol 1-phosphate + NAD+ <=> D-Fructose 6-phosphate + H+ + NADH  (cytosol)
   Genes: C820_RS05455

4. sorbitol-6-phosphate dehydrogenase, EC 1.1.1.140
   NAD+ + D-Sorbitol 6-phosphate <=> D-Fructose 6-phosphate + H+ + NADH  (cytosol)
   Genes: C820_RS12325

5. Alpha-galactosidase (EC 3.2.1.22)
   H2O + mannotriose (beta-1,4) <=> D-Galactose + Melibiose  (cytosol)
   Genes: C820_RS08965 or C820_RS08275 or C820_RS02010

6. Phosphomannomutase, EC 5.4.2.8
   D-Mannose 1-phosphate <=> D-Mannose 6-phosphate  (cytosol)
   Genes: C820_RS06850